Folate biosynthesis in Helicobacter pylori oki128
Subsystem of 1382922.3 (emmamglass/Bacterial_Pathogens_GENRE_Database), a genome-scale metabolic model of Helicobacter pylori oki128. It holds 19 reactions and 15 genes.
The model file names no subsystems; reactions are grouped by the subsystem or pathway that their identifiers have in BiGG, VMH, KEGG or MetaCyc, so a group may be only a fragment of its pathway.
The model names genes by KEGG entries, such as hpyd:HPOKI128_06435. These are probably homologs, not this organism's own genes.

reaction | equation | compartment | EC | gene rule | PMID
rxn30368_c: Dihydroneopterin Aldolase | Dihydroneopterin <-> Glycolaldehyde + 6-hydroxymethyl dihydropterin | cytosol | 4.1.2.25 | hpyd:HPOKI128_06435 | -
rxn30396_c: 2-amino-4-hydroxy-6-hydroxymethyldihydropteridine diphosphokinase | ATP + 6-hydroxymethyl dihydropterin <-> 2-Amino-4-hydroxy-6-hydroxymethyl-7-8-dihydropteridinediphosphate + AMP + 2 H+ | cytosol | 2.7.6.3 | hpyd:HPOKI128_02155 | -
rxn30380_c: (2-amino-4-hydroxy-7,8-dihydropteridin-6-yl)methyl-diphosphate:4-aminobenzoate 2-amino-4-hydroxydihydropteridine-6-methenyltransferase | ABEE + 2-Amino-4-hydroxy-6-hydroxymethyl-7-8-dihydropteridinediphosphate -> Dihydropteroate + PPi | cytosol | 2.5.1.15 | hpyd:HPOKI128_05920 | -
rxn30369_c: 2-Amino-4-hydroxy-6-hydroxymethyl-7,8-dihydropteridine:4- | ABEE + 6-hydroxymethyl dihydropterin <-> H2O + Dihydropteroate | cytosol | 2.5.1.15 | hpyd:HPOKI128_05920 | -
rxn19488_c: 7,8-dihydrofolate synthetase | ATP + L-Glutamate + Dihydropteroate -> Dihydrofolate + ADP + Phosphate + H+ | cytosol | 6.3.2.12, 6.3.2.17 | hpyd:HPOKI128_00220 | -
rxn00302_c: Gtp 8,9-Hydrolase | H2O + GTP -> Formamidopyrimidine nucleoside triphosphate + H+ | cytosol | 3.5.4.16 | hpyd:HPOKI128_04445 or wsu:WS2117 or hpyd:HPOKI128_04615 | -
rxn03419_c: Formamidopyrimidine Nucleoside Triphosphate Amidohydrolase | H2O + Formamidopyrimidine nucleoside triphosphate <-> 2,5-Diaminopyrimidine nucleoside triphosphate + Formate + H+ | cytosol | 3.5.4.16 | hpyd:HPOKI128_04445 or wsu:WS2117 or hpyd:HPOKI128_04615 | -
rxn03421_c: 2,5-Diaminopyrimidine Nucleoside Triphosphate Mutase | 2,5-Diaminopyrimidine nucleoside triphosphate <-> 2,5-Diamino-6-(5'-triphosphoryl-3',4'-trihydroxy-2'-oxopentyl)- amino-4-oxopyrimidine | cytosol | 3.5.4.16 | hpyd:HPOKI128_04445 or wsu:WS2117 or hpyd:HPOKI128_04615 | -
rxn03174_c: 2-Amino-4-Hydroxy-6-(Erythro-1,2,3-Trihydroxypropyl) Dihydropteridine Triphosphate Hydrolase | 2,5-Diamino-6-(5'-triphosphoryl-3',4'-trihydroxy-2'-oxopentyl)- amino-4-oxopyrimidine -> 7,8-Dihydroneopterin 3'-triphosphate + H2O | cytosol | 3.5.4.16 | hpyd:HPOKI128_04445 or wsu:WS2117 or hpyd:HPOKI128_04615 | -
rxn03173_c: Dihydroneopterin triphosphate pyrophosphatase | H2O + 7,8-Dihydroneopterin 3'-triphosphate -> Dihydroneopterin phosphate + PPi + H+ | cytosol | 3.6.1.-, 3.6.1.67 | rev:HUE57_15185 | -
rxn02986_c: 2-Amino-4-Hydroxy-6-(Erythro-1,2,3-Trihydroxypropyl) Dihydropteridine Triphosphate Lyase | 7,8-Dihydroneopterin 3'-triphosphate <-> Triphosphate + 6-Pyruvoyltetrahydropterin | cytosol | 4.2.3.12 | hpyd:HPOKI128_04465 or hpye:HPOKI154_00385 | -
rxn16806_c: 7,8-Dihydroneopterin 3'-Triphosphate Acetaldehyde-Lyase (6-Carboxy-5,6,7,8-Tetrahydropterin And Triphosphate-Forming) | H2O + 7,8-Dihydroneopterin 3'-triphosphate <-> 2-amino-4-oxo-3,4,5,6,7,8-hexahydropteridine-6-carboxylate + H+ + Acetaldehyde + Triphosphate | cytosol | 4.1.2.50 | hpyd:HPOKI128_04465 or hpye:HPOKI154_00385 | -
rxn24829_c: Molybdenum Cofactor Biosynthesis Protein 1 | H2O + GTP -> 8-amino-2,12,12-trihydroxy-4,4a,5a,6,9,10,11,11a,12,12a-decahydro-[1,3,2]dioxaphosphinino[4',5':5,6]pyrano[3,2-g]pteridine 2-oxide + PPi + H+ | cytosol | 4.1.99.18 | hpyd:HPOKI128_03665 or pfu:PF0090 | -
rxn20499_c: Aminodeoxychorismate Synthase | L-Glutamine + Chorismate <-> ADC + L-Glutamate | cytosol | 2.6.1.85 | hpyd:HPOKI128_01590 | -
rxn30129_c: Folylpolyglutamate synthase | ATP + L-Glutamate + Tetrahydrofolate <-> THF-L-glutamate + ADP + Phosphate + H+ | cytosol | 6.3.2.17 | hpyd:HPOKI128_00220 | -
rxn15454_c: Tetrahydrofolyl-[Glu](n):L-glutamate gamma-ligase (ADP-forming) | ATP + L-Glutamate <-> ADP + Phosphate + THF-L-glutamate | cytosol | 6.3.2.17 | hpyd:HPOKI128_00220 | -
rxn19071_c: Aminodeoxychorismate Lyase | ADC -> Pyruvate + H+ + ABEE | cytosol | 4.1.3.38 | hpyd:HPOKI128_01590 | -
rxn07436_c: 7-Aminomethyl-7-Carbaguanine:Nadp+ Oxidoreductase | 2 NADP + Base Q <-> 7-Cyano-7-deazaguanine + 2 NADPH + 3 H+ | cytosol | 1.7.1.13 | hpyd:HPOKI128_06955 | -
rxn16824_c: 7-carboxy-7-carbaguanine:ammonia ligase (ADP-forming) | 2-amino-4-oxo-4,7-dihydro-3H-pyrrolo[2,3-d]pyrimidine-5-carboxylate + ATP + NH3 -> H2O + ADP + Phosphate + H+ + 7-Cyano-7-deazaguanine | cytosol | 6.3.4.20 | hpyd:HPOKI128_03050 | -

Genes: hpyd:HPOKI128_06435, hpyd:HPOKI128_04445, wsu:WS2117, hpyd:HPOKI128_04615, hpyd:HPOKI128_02155, hpyd:HPOKI128_05920, hpyd:HPOKI128_03665, pfu:PF0090, rev:HUE57_15185, hpyd:HPOKI128_00220, hpyd:HPOKI128_01590, hpyd:HPOKI128_06955, hpyd:HPOKI128_03050, hpyd:HPOKI128_04465, hpye:HPOKI154_00385